Pathway: Metabolic pathways - Neisseria gonorrhoeae NCCP11945 (part 1 of 5)
KEGG pathway ngk01100
Organism: Neisseria gonorrhoeae NCCP11945 (Prokaryotes > Bacteria > Betaproteobacteria > Neisseria)
Genes are placed on KEGG's reference pathway by orthology. The organism may not use every step.
Class: Pathway map

Fatty acid biosynthesis, elongation (module M00083, complete in this genome):
Step 1: Acetyl-[acyl-carrier protein] + Malonyl-[acyl-carrier protein] <=> Acetoacetyl-[acp]. Acetyl-[acyl-carrier protein] + Malonyl-[acyl-carrier protein] <=> Acetoacetyl-[acp] + CO2 + Acyl-carrier protein (R04355, EC 2.3.1.179). Catalysed by 3-oxoacyl-[acyl-carrier-protein] synthase II: NGK_1583, NGK_2519.
Step 2: Acetoacetyl-[acp] <=> (3R)-3-Hydroxybutanoyl-[acyl-carrier protein]. (3R)-3-Hydroxybutanoyl-[acyl-carrier protein] + NADP+ <=> Acetoacetyl-[acp] + NADPH + H+ (R04533, EC 1.1.1.100). Catalysed by 3-oxoacyl-[acyl-carrier protein] reductase: NGK_1582, NGK_2642.
Step 3: (3R)-3-Hydroxybutanoyl-[acyl-carrier protein] <=> But-2-enoyl-[acyl-carrier protein]. (3R)-3-Hydroxybutanoyl-[acyl-carrier protein] <=> But-2-enoyl-[acyl-carrier protein] + H2O (R04428, EC 4.2.1.59). Catalysed by 3-hydroxyacyl-[acyl-carrier-protein] dehydratase: NGK_2470.
Step 4: But-2-enoyl-[acyl-carrier protein] <=> Butyryl-[acp]. Butyryl-[acp] + NAD+ <=> But-2-enoyl-[acyl-carrier protein] + NADH + H+ (R04429, EC 1.3.1.9). Catalysed by enoyl-[acyl-carrier protein] reductase I: NGK_2053. Alternatively: Butyryl-[acp] + NADP+ <=> But-2-enoyl-[acyl-carrier protein] + NADPH + H+ (R04430, EC 1.3.1.10). Catalysed by enoyl-[acyl-carrier protein] reductase I: NGK_2053.
Step 5: Butyryl-[acp] + Malonyl-[acyl-carrier protein] <=> 3-Oxohexanoyl-[acp]. Butyryl-[acp] + Malonyl-[acyl-carrier protein] <=> 3-Oxohexanoyl-[acp] + CO2 + Acyl-carrier protein (R04952, EC 2.3.1.179). Catalysed by 3-oxoacyl-[acyl-carrier-protein] synthase II: NGK_1583, NGK_2519.
Step 6: 3-Oxohexanoyl-[acp] <=> (3R)-3-Hydroxyhexanoyl-[acyl-carrier protein]. (3R)-3-Hydroxyhexanoyl-[acyl-carrier protein] + NADP+ <=> 3-Oxohexanoyl-[acp] + NADPH + H+ (R04953, EC 1.1.1.100). Catalysed by 3-oxoacyl-[acyl-carrier protein] reductase: NGK_1582, NGK_2642.
Step 7: (3R)-3-Hydroxyhexanoyl-[acyl-carrier protein] <=> trans-Hex-2-enoyl-[acp]. (3R)-3-Hydroxyhexanoyl-[acyl-carrier protein] <=> trans-Hex-2-enoyl-[acp] + H2O (R04954, EC 4.2.1.59). Catalysed by 3-hydroxyacyl-[acyl-carrier-protein] dehydratase: NGK_2470.
Step 8: trans-Hex-2-enoyl-[acp] <=> Hexanoyl-[acp]. Hexanoyl-[acp] + NAD+ <=> trans-Hex-2-enoyl-[acp] + NADH + H+ (R04955, EC 1.3.1.9). Catalysed by enoyl-[acyl-carrier protein] reductase I: NGK_2053. Alternatively: Hexanoyl-[acp] + NADP+ <=> trans-Hex-2-enoyl-[acp] + NADPH + H+ (R04956, EC 1.3.1.10). Catalysed by enoyl-[acyl-carrier protein] reductase I: NGK_2053.
Step 9: Hexanoyl-[acp] + Malonyl-[acyl-carrier protein] <=> 3-Oxooctanoyl-[acp]. Hexanoyl-[acp] + Malonyl-[acyl-carrier protein] <=> 3-Oxooctanoyl-[acp] + CO2 + Acyl-carrier protein (R04957, EC 2.3.1.179). Catalysed by 3-oxoacyl-[acyl-carrier-protein] synthase II: NGK_1583, NGK_2519.
Step 10: 3-Oxooctanoyl-[acp] <=> (3R)-3-Hydroxyoctanoyl-[acyl-carrier protein]. (3R)-3-Hydroxyoctanoyl-[acyl-carrier protein] + NADP+ <=> 3-Oxooctanoyl-[acp] + NADPH + H+ (R04536, EC 1.1.1.100). Catalysed by 3-oxoacyl-[acyl-carrier protein] reductase: NGK_1582, NGK_2642.
Step 11: (3R)-3-Hydroxyoctanoyl-[acyl-carrier protein] <=> trans-Oct-2-enoyl-[acp]. (3R)-3-Hydroxyoctanoyl-[acyl-carrier protein] <=> trans-Oct-2-enoyl-[acp] + H2O (R04537, EC 4.2.1.59). Catalysed by 3-hydroxyacyl-[acyl-carrier-protein] dehydratase: NGK_2470.
Step 12: trans-Oct-2-enoyl-[acp] <=> Octanoyl-[acp]. Octanoyl-[acp] + NAD+ <=> trans-Oct-2-enoyl-[acp] + NADH + H+ (R04958, EC 1.3.1.9). Catalysed by enoyl-[acyl-carrier protein] reductase I: NGK_2053. Alternatively: Octanoyl-[acp] + NADP+ <=> trans-Oct-2-enoyl-[acp] + NADPH + H+ (R04959, EC 1.3.1.10). Catalysed by enoyl-[acyl-carrier protein] reductase I: NGK_2053.
Step 13: Octanoyl-[acp] + Malonyl-[acyl-carrier protein] <=> 3-Oxodecanoyl-[acp]. Octanoyl-[acp] + Malonyl-[acyl-carrier protein] <=> 3-Oxodecanoyl-[acp] + CO2 + Acyl-carrier protein (R04960, EC 2.3.1.179). Catalysed by 3-oxoacyl-[acyl-carrier-protein] synthase II: NGK_1583, NGK_2519.
Step 14: 3-Oxodecanoyl-[acp] <=> (3R)-3-Hydroxydecanoyl-[acyl-carrier protein]. (3R)-3-Hydroxydecanoyl-[acyl-carrier protein] + NADP+ <=> 3-Oxodecanoyl-[acp] + NADPH (R04534, EC 1.1.1.100). Catalysed by 3-oxoacyl-[acyl-carrier protein] reductase: NGK_1582, NGK_2642.
Step 15: (3R)-3-Hydroxydecanoyl-[acyl-carrier protein] <=> trans-Dec-2-enoyl-[acp]. (3R)-3-Hydroxydecanoyl-[acyl-carrier protein] <=> trans-Dec-2-enoyl-[acp] + H2O (R04535, EC 4.2.1.59). Catalysed by 3-hydroxyacyl-[acyl-carrier-protein] dehydratase: NGK_2470.
Step 16: trans-Dec-2-enoyl-[acp] <=> Decanoyl-[acp]. Decanoyl-[acp] + NAD+ <=> trans-Dec-2-enoyl-[acp] + NADH + H+ (R04961, EC 1.3.1.9). Catalysed by enoyl-[acyl-carrier protein] reductase I: NGK_2053. Alternatively: Decanoyl-[acp] + NADP+ <=> trans-Dec-2-enoyl-[acp] + NADPH + H+ (R04962, EC 1.3.1.10). Catalysed by enoyl-[acyl-carrier protein] reductase I: NGK_2053.
Step 17: Decanoyl-[acp] + Malonyl-[acyl-carrier protein] <=> 3-Oxododecanoyl-[acp]. Decanoyl-[acp] + Malonyl-[acyl-carrier protein] <=> 3-Oxododecanoyl-[acp] + CO2 + Acyl-carrier protein (R04963, EC 2.3.1.179). Catalysed by 3-oxoacyl-[acyl-carrier-protein] synthase II: NGK_1583, NGK_2519.
Step 18: 3-Oxododecanoyl-[acp] <=> (3R)-3-Hydroxydodecanoyl-[acyl-carrier protein]. (3R)-3-Hydroxydodecanoyl-[acyl-carrier protein] + NADP+ <=> 3-Oxododecanoyl-[acp] + NADPH + H+ (R04964, EC 1.1.1.100). Catalysed by 3-oxoacyl-[acyl-carrier protein] reductase: NGK_1582, NGK_2642.
Step 19: (3R)-3-Hydroxydodecanoyl-[acyl-carrier protein] <=> trans-Dodec-2-enoyl-[acp]. (3R)-3-Hydroxydodecanoyl-[acyl-carrier protein] <=> trans-Dodec-2-enoyl-[acp] + H2O (R04965, EC 4.2.1.59). Catalysed by 3-hydroxyacyl-[acyl-carrier-protein] dehydratase: NGK_2470.
Step 20: trans-Dodec-2-enoyl-[acp] <=> Dodecanoyl-[acyl-carrier protein]. Dodecanoyl-[acyl-carrier protein] + NAD+ <=> trans-Dodec-2-enoyl-[acp] + NADH + H+ (R04724, EC 1.3.1.9). Catalysed by enoyl-[acyl-carrier protein] reductase I: NGK_2053. Alternatively: Dodecanoyl-[acyl-carrier protein] + NADP+ <=> trans-Dodec-2-enoyl-[acp] + NADPH + H+ (R04725, EC 1.3.1.10). Catalysed by enoyl-[acyl-carrier protein] reductase I: NGK_2053.
Step 21: Dodecanoyl-[acyl-carrier protein] + Malonyl-[acyl-carrier protein] <=> 3-Oxotetradecanoyl-[acp]. Dodecanoyl-[acyl-carrier protein] + Malonyl-[acyl-carrier protein] <=> 3-Oxotetradecanoyl-[acp] + CO2 + Acyl-carrier protein (R04726, EC 2.3.1.179). Catalysed by 3-oxoacyl-[acyl-carrier-protein] synthase II: NGK_1583, NGK_2519.
Step 22: 3-Oxotetradecanoyl-[acp] <=> (3R)-3-Hydroxytetradecanoyl-[acyl-carrier protein]. (3R)-3-Hydroxytetradecanoyl-[acyl-carrier protein] + NADP+ <=> 3-Oxotetradecanoyl-[acp] + NADPH + H+ (R04566, EC 1.1.1.100). Catalysed by 3-oxoacyl-[acyl-carrier protein] reductase: NGK_1582, NGK_2642.
Step 23: (3R)-3-Hydroxytetradecanoyl-[acyl-carrier protein] <=> trans-Tetradec-2-enoyl-[acp]. (3R)-3-Hydroxytetradecanoyl-[acyl-carrier protein] <=> trans-Tetradec-2-enoyl-[acp] + H2O (R04568, EC 4.2.1.59). Catalysed by 3-hydroxyacyl-[acyl-carrier-protein] dehydratase: NGK_2470.
Step 24: trans-Tetradec-2-enoyl-[acp] <=> Tetradecanoyl-[acp]. Tetradecanoyl-[acp] + NAD+ <=> trans-Tetradec-2-enoyl-[acp] + NADH + H+ (R04966, EC 1.3.1.9). Catalysed by enoyl-[acyl-carrier protein] reductase I: NGK_2053. Alternatively: Tetradecanoyl-[acp] + NADP+ <=> trans-Tetradec-2-enoyl-[acp] + NADPH + H+ (R04967, EC 1.3.1.10). Catalysed by enoyl-[acyl-carrier protein] reductase I: NGK_2053.
Step 25: Tetradecanoyl-[acp] + Malonyl-[acyl-carrier protein] <=> 3-Oxohexadecanoyl-[acp]. Tetradecanoyl-[acp] + Malonyl-[acyl-carrier protein] <=> 3-Oxohexadecanoyl-[acp] + CO2 + Acyl-carrier protein (R04968, EC 2.3.1.179). Catalysed by 3-oxoacyl-[acyl-carrier-protein] synthase II: NGK_1583, NGK_2519.
Step 26: 3-Oxohexadecanoyl-[acp] <=> (3R)-3-Hydroxypalmitoyl-[acyl-carrier protein]. (3R)-3-Hydroxypalmitoyl-[acyl-carrier protein] + NADP+ <=> 3-Oxohexadecanoyl-[acp] + NADPH + H+ (R04543, EC 1.1.1.100). Catalysed by 3-oxoacyl-[acyl-carrier protein] reductase: NGK_1582, NGK_2642.
Step 27: (3R)-3-Hydroxypalmitoyl-[acyl-carrier protein] <=> trans-Hexadec-2-enoyl-[acp]. (3R)-3-Hydroxypalmitoyl-[acyl-carrier protein] <=> trans-Hexadec-2-enoyl-[acp] + H2O (R04544, EC 4.2.1.59). Catalysed by 3-hydroxyacyl-[acyl-carrier-protein] dehydratase: NGK_2470.
Step 28: trans-Hexadec-2-enoyl-[acp] <=> Hexadecanoyl-[acp]. Hexadecanoyl-[acp] + NAD+ <=> trans-Hexadec-2-enoyl-[acp] + NADH + H+ (R04969, EC 1.3.1.9). Catalysed by enoyl-[acyl-carrier protein] reductase I: NGK_2053. Alternatively: Hexadecanoyl-[acp] + NADP+ <=> trans-Hexadec-2-enoyl-[acp] + NADPH + H+ (R04970, EC 1.3.1.10). Catalysed by enoyl-[acyl-carrier protein] reductase I: NGK_2053.

Tetrahydrofolate biosynthesis, GTP => THF (module M00126, complete in this genome):
Step 1: GTP <=> Formamidopyrimidine nucleoside triphosphate. GTP + H2O <=> Formamidopyrimidine nucleoside triphosphate (R00428, EC 3.5.4.16). Catalysed by GTP cyclohydrolase IB: NGK_0547.
Step 2: Formamidopyrimidine nucleoside triphosphate <=> 2,5-Diaminopyrimidine nucleoside triphosphate. Formamidopyrimidine nucleoside triphosphate + H2O <=> 2,5-Diaminopyrimidine nucleoside triphosphate + Formate (R05046, EC 3.5.4.16). Catalysed by GTP cyclohydrolase IB: NGK_0547.
Step 3: 2,5-Diaminopyrimidine nucleoside triphosphate <=> 2,5-Diamino-6-(5'-triphosphoryl-3',4'-trihydroxy-2'-oxopentyl)-amino-4-oxopyrimidine (R05048, EC 3.5.4.16). Catalysed by GTP cyclohydrolase IB: NGK_0547.
Step 4: 2,5-Diamino-6-(5'-triphosphoryl-3',4'-trihydroxy-2'-oxopentyl)-amino-4-oxopyrimidine <=> 7,8-Dihydroneopterin 3'-triphosphate. 7,8-Dihydroneopterin 3'-triphosphate + H2O <=> 2,5-Diamino-6-(5'-triphosphoryl-3',4'-trihydroxy-2'-oxopentyl)-amino-4-oxopyrimidine (R04639, EC 3.5.4.16). Catalysed by GTP cyclohydrolase IB: NGK_0547.
Step 5: 7,8-Dihydroneopterin 3'-triphosphate <=> Dihydroneopterin phosphate. 7,8-Dihydroneopterin 3'-triphosphate + H2O <=> Dihydroneopterin phosphate + Diphosphate (R04638, EC 3.6.1.67). Catalysed by dihydroneopterin triphosphate diphosphatase: NGK_0359.
Step 6: Dihydroneopterin phosphate <=> 7,8-Dihydroneopterin. Reaction R04621. No gene is listed for this step.
Step 7: 7,8-Dihydroneopterin <=> 6-(Hydroxymethyl)-7,8-dihydropterin. 7,8-Dihydroneopterin <=> Glycolaldehyde + 6-(Hydroxymethyl)-7,8-dihydropterin (R03504, EC 4.1.2.25). Catalysed by 7,8-dihydroneopterin aldolase/epimerase/oxygenase: NGK_0949.
Step 8: 6-(Hydroxymethyl)-7,8-dihydropterin <=> 6-Hydroxymethyl-7,8-dihydropterin diphosphate. ATP + 6-(Hydroxymethyl)-7,8-dihydropterin <=> AMP + 6-Hydroxymethyl-7,8-dihydropterin diphosphate (R03503, EC 2.7.6.3). Catalysed by 2-amino-4-hydroxy-6-hydroxymethyldihydropteridine diphosphokinase: NGK_0474.
Step 9: From the product of step 7: 6-(Hydroxymethyl)-7,8-dihydropterin <=> Dihydropteroate. 6-(Hydroxymethyl)-7,8-dihydropterin + 4-Aminobenzoate <=> Dihydropteroate + H2O (R03066, EC 2.5.1.15). Catalysed by dihydropteroate synthase: NGK_1569.
Step 10: From the product of step 8: 6-Hydroxymethyl-7,8-dihydropterin diphosphate <=> Dihydropteroate. 6-Hydroxymethyl-7,8-dihydropterin diphosphate + 4-Aminobenzoate <=> Diphosphate + Dihydropteroate (R03067, EC 2.5.1.15). Catalysed by dihydropteroate synthase: NGK_1569.
Step 11: Dihydropteroate <=> Dihydrofolate. ATP + Dihydropteroate + L-Glutamate <=> ADP + Orthophosphate + Dihydrofolate (R02237, EC 6.3.2.12, 6.3.2.17). Catalysed by dihydrofolate synthase / folylpolyglutamate synthase: NGK_0409.
Step 12: Dihydrofolate <=> Tetrahydrofolate. Tetrahydrofolate + NAD+ <=> Dihydrofolate + NADH + H+ (R00936, EC 1.5.1.3). Catalysed by dihydrofolate reductase: NGK_2087. Alternatively: Tetrahydrofolate + NADP+ <=> Dihydrofolate + NADPH + H+ (R00939, EC 1.5.1.3). Catalysed by dihydrofolate reductase: NGK_2087.

Pentose phosphate pathway (Pentose phosphate cycle) (module M00004, complete in this genome):
Step 1: beta-D-Glucose 6-phosphate <=> D-Glucono-1,5-lactone 6-phosphate. beta-D-Glucose 6-phosphate + NADP+ <=> D-Glucono-1,5-lactone 6-phosphate + NADPH + H+ (R02736, EC 1.1.1.363, 1.1.1.49). Catalysed by glucose-6-phosphate 1-dehydrogenase: NGK_1174. Alternatively: beta-D-Glucose 6-phosphate + NAD+ <=> D-Glucono-1,5-lactone 6-phosphate + NADH + H+ (R10907, EC 1.1.1.363). Catalysed by glucose-6-phosphate 1-dehydrogenase: NGK_1174.
Step 2: D-Glucono-1,5-lactone 6-phosphate <=> 6-Phospho-D-gluconate. D-Glucono-1,5-lactone 6-phosphate + H2O <=> 6-Phospho-D-gluconate (R02035, EC 3.1.1.31). Catalysed by 6-phosphogluconolactonase: NGK_1173.
Step 3: 6-Phospho-D-gluconate <=> D-Ribulose 5-phosphate. 6-Phospho-D-gluconate + NADP+ <=> D-Ribulose 5-phosphate + CO2 + NADPH + H+ (R01528, EC 1.1.1.44). Catalysed by 6-phosphogluconate dehydrogenase: NGK_2339. Alternatively: 6-Phospho-D-gluconate + NAD+ <=> D-Ribulose 5-phosphate + CO2 + NADH + H+ (R10221, EC 1.1.1.343). Catalysed by 6-phosphogluconate dehydrogenase: NGK_2339.
Step 4: D-Ribulose 5-phosphate <=> D-Xylulose 5-phosphate (R01529, EC 5.1.3.1). Catalysed by ribulose-phosphate 3-epimerase: NGK_1119.
Step 5: From the product of step 3: D-Ribulose 5-phosphate <=> D-Ribose 5-phosphate. D-Ribose 5-phosphate <=> D-Ribulose 5-phosphate (R01056, EC 5.3.1.6). Catalysed by ribose 5-phosphate isomerase A: NGK_0826.
Step 6: D-Ribose 5-phosphate + D-Xylulose 5-phosphate <=> Sedoheptulose 7-phosphate + D-Glyceraldehyde 3-phosphate. Sedoheptulose 7-phosphate + D-Glyceraldehyde 3-phosphate <=> D-Ribose 5-phosphate + D-Xylulose 5-phosphate (R01641, EC 2.2.1.1). Catalysed by transketolase: NGK_0759.
Step 7: Sedoheptulose 7-phosphate + D-Glyceraldehyde 3-phosphate <=> D-Erythrose 4-phosphate + D-Fructose 6-phosphate (R08575, EC 2.2.1.2). Catalysed by transaldolase: NGK_1913.
Step 8: D-Erythrose 4-phosphate + D-Xylulose 5-phosphate <=> D-Fructose 6-phosphate + D-Glyceraldehyde 3-phosphate. D-Fructose 6-phosphate + D-Glyceraldehyde 3-phosphate <=> D-Erythrose 4-phosphate + D-Xylulose 5-phosphate (R01067, EC 2.2.1.1). Catalysed by transketolase: NGK_0759.
Step 9: D-Fructose 6-phosphate <=> alpha-D-Glucose 6-phosphate. alpha-D-Glucose 6-phosphate <=> D-Fructose 6-phosphate (R13199, EC 5.3.1.9). Catalysed by glucose-6-phosphate isomerase: NGK_1169, NGK_2055.
Step 10: alpha-D-Glucose 6-phosphate <=> beta-D-Glucose 6-phosphate (R02739, EC 5.3.1.9). Catalysed by glucose-6-phosphate isomerase: NGK_1169, NGK_2055.

Citrate cycle (TCA cycle, Krebs cycle) (module M00009, complete in this genome):
Step 1: Acetyl-CoA + Oxaloacetate <=> Citrate. Citrate + CoA <=> Acetyl-CoA + H2O + Oxaloacetate (R00351, EC 2.3.3.1, 2.3.3.5). Catalysed by citrate synthase: NGK_0881; 2-methylcitrate synthase: NGK_1813.
Step 2: Citrate <=> Isocitrate. Citrate <=> cis-Aconitate + H2O (R01325, EC 4.2.1.3). Catalysed by aconitate hydratase 2 / 2-methylisocitrate dehydratase: NGK_0278. Then: Isocitrate <=> cis-Aconitate + H2O (R01900, EC 4.2.1.3). Catalysed by aconitate hydratase 2 / 2-methylisocitrate dehydratase: NGK_0278. Alternatively: Citrate <=> Isocitrate (R01324, EC 4.2.1.3). Catalysed by aconitate hydratase 2 / 2-methylisocitrate dehydratase: NGK_0278.
Step 3: Isocitrate <=> 2-Oxoglutarate. Isocitrate + NADP+ <=> Oxalosuccinate + NADPH + H+ (R01899, EC 1.1.1.42). Catalysed by isocitrate dehydrogenase: NGK_0685. Then: Oxalosuccinate <=> 2-Oxoglutarate + CO2 (R00268, EC 1.1.1.42). Catalysed by isocitrate dehydrogenase: NGK_0685. Alternatively: Isocitrate + NADP+ <=> 2-Oxoglutarate + CO2 + NADPH + H+ (R00267, EC 1.1.1.42). Catalysed by isocitrate dehydrogenase: NGK_0685.
Step 4: 2-Oxoglutarate + Enzyme N6-(lipoyl)lysine => [Dihydrolipoyllysine-residue succinyltransferase] S-succinyldihydrolipoyllysine. 2-Oxoglutarate + Thiamin diphosphate <=> 3-Carboxy-1-hydroxypropyl-ThPP + CO2 (R00621, EC 1.2.4.2). Catalysed by 2-oxoglutarate dehydrogenase E1 component: NGK_0882. Then: 3-Carboxy-1-hydroxypropyl-ThPP + Enzyme N6-(lipoyl)lysine <=> [Dihydrolipoyllysine-residue succinyltransferase] S-succinyldihydrolipoyllysine + Thiamin diphosphate (R03316, EC 1.2.4.2). Catalysed by 2-oxoglutarate dehydrogenase E1 component: NGK_0882. Alternatively: 2-Oxoglutarate + Enzyme N6-(lipoyl)lysine <=> [Dihydrolipoyllysine-residue succinyltransferase] S-succinyldihydrolipoyllysine + CO2 (R01700, EC 1.2.4.2). Catalysed by 2-oxoglutarate dehydrogenase E1 component: NGK_0882.
Step 5: [Dihydrolipoyllysine-residue succinyltransferase] S-succinyldihydrolipoyllysine => Succinyl-CoA + Enzyme N6-(dihydrolipoyl)lysine. Succinyl-CoA + Enzyme N6-(dihydrolipoyl)lysine <=> CoA + [Dihydrolipoyllysine-residue succinyltransferase] S-succinyldihydrolipoyllysine (R02570, EC 2.3.1.61). Catalysed by 2-oxoglutarate dehydrogenase E2 component (dihydrolipoamide succinyltransferase): NGK_0883.
Step 6: Enzyme N6-(dihydrolipoyl)lysine <=> Enzyme N6-(lipoyl)lysine. Enzyme N6-(dihydrolipoyl)lysine + NAD+ <=> Enzyme N6-(lipoyl)lysine + NADH + H+ (R07618, EC 1.8.1.4). Catalysed by dihydrolipoyl dehydrogenase: NGK_0874, NGK_0885, NGK_1362.
Step 7: Succinyl-CoA <=> Succinate. ATP + Succinate + CoA <=> ADP + Orthophosphate + Succinyl-CoA (R00405, EC 6.2.1.5). Catalysed by succinyl-CoA synthetase alpha subunit: NGK_0888; succinyl-CoA synthetase beta subunit: NGK_0887.
Step 8: Succinate <=> Fumarate. Quinone + Succinate <=> Hydroquinone + Fumarate (R02164, EC 1.3.5.1). Catalysed by succinate dehydrogenase flavoprotein subunit: NGK_0878; succinate dehydrogenase iron-sulfur subunit: NGK_0879; succinate dehydrogenase cytochrome b subunit: NGK_0876; succinate dehydrogenase membrane anchor subunit: NGK_0877.
Step 9: Fumarate <=> (S)-Malate. (S)-Malate <=> Fumarate + H2O (R01082, EC 4.2.1.2). Catalysed by fumarate hydratase, class I: NGK_2008; fumarate hydratase, class II: NGK_0758.
Step 10: (S)-Malate <=> Oxaloacetate. (S)-Malate + Quinone <=> Oxaloacetate + Hydroquinone (R00361, EC 1.1.5.4). Catalysed by malate dehydrogenase (quinone): NGK_2261.

Valine/isoleucine biosynthesis, pyruvate => valine / 2-oxobutanoate => isoleucine (module M00019, complete in this genome):
Step 1: Pyruvate <=> (S)-2-Acetolactate. (S)-2-Acetolactate + CO2 <=> 2 Pyruvate (R00226, EC 2.2.1.6). Catalysed by acetolactate synthase I/II/III large subunit: NGK_0273; acetolactate synthase I/III small subunit: NGK_0274.
Step 2: (S)-2-Acetolactate <=> 3-Hydroxy-3-methyl-2-oxobutanoic acid (R05071, EC 1.1.1.86). Catalysed by ketol-acid reductoisomerase: NGK_0276.
Step 3: 3-Hydroxy-3-methyl-2-oxobutanoic acid => (R)-2,3-Dihydroxy-3-methylbutanoate. (R)-2,3-Dihydroxy-3-methylbutanoate + NADP+ <=> 3-Hydroxy-3-methyl-2-oxobutanoic acid + NADPH + H+ (R04440, EC 1.1.1.86). Catalysed by ketol-acid reductoisomerase: NGK_0276.
- Alternative to steps 2-3: (S)-2-Acetolactate => (R)-2,3-Dihydroxy-3-methylbutanoate. (R)-2,3-Dihydroxy-3-methylbutanoate + NADP+ <=> (S)-2-Acetolactate + NADPH + H+ (R04439, EC 1.1.1.86). Catalysed by ketol-acid reductoisomerase: NGK_0276.
Step 4: (R)-2,3-Dihydroxy-3-methylbutanoate <=> 3-Methyl-2-oxobutanoic acid. (R)-2,3-Dihydroxy-3-methylbutanoate <=> 3-Methyl-2-oxobutanoic acid + H2O (R04441, EC 4.2.1.9). Catalysed by dihydroxy-acid dehydratase: NGK_0999.
Step 5: 3-Methyl-2-oxobutanoic acid <=> L-Valine. L-Valine + 2-Oxoglutarate <=> 3-Methyl-2-oxobutanoic acid + L-Glutamate (R01214, EC 2.6.1.42). Catalysed by branched-chain amino acid aminotransferase: NGK_2052.
Step 6: New starting compound: 2-Oxobutanoate <=> (S)-2-Aceto-2-hydroxybutanoate. Pyruvate + 2-Oxobutanoate <=> (S)-2-Aceto-2-hydroxybutanoate + CO2 (R08648, EC 2.2.1.6). Catalysed by acetolactate synthase I/II/III large subunit: NGK_0273; acetolactate synthase I/III small subunit: NGK_0274.
Step 7: (S)-2-Aceto-2-hydroxybutanoate <=> (R)-3-Hydroxy-3-methyl-2-oxopentanoate (R05069, EC 1.1.1.86). Catalysed by ketol-acid reductoisomerase: NGK_0276.
Step 8: (R)-3-Hydroxy-3-methyl-2-oxopentanoate => (R)-2,3-Dihydroxy-3-methylpentanoate. (R)-2,3-Dihydroxy-3-methylpentanoate + NADP+ <=> (R)-3-Hydroxy-3-methyl-2-oxopentanoate + NADPH + H+ (R05068, EC 1.1.1.86). Catalysed by ketol-acid reductoisomerase: NGK_0276.
Step 9: (R)-2,3-Dihydroxy-3-methylpentanoate <=> (S)-3-Methyl-2-oxopentanoic acid. (R)-2,3-Dihydroxy-3-methylpentanoate <=> (S)-3-Methyl-2-oxopentanoic acid + H2O (R05070, EC 4.2.1.9). Catalysed by dihydroxy-acid dehydratase: NGK_0999.
Step 10: (S)-3-Methyl-2-oxopentanoic acid <=> L-Isoleucine. L-Isoleucine + 2-Oxoglutarate <=> (S)-3-Methyl-2-oxopentanoic acid + L-Glutamate (R02199, EC 2.6.1.42). Catalysed by branched-chain amino acid aminotransferase: NGK_2052.

De novo purine biosynthesis, PRPP + glutamine => IMP (module M00048, complete in this genome):
Step 1: 5-Phospho-alpha-D-ribose 1-diphosphate + L-Glutamine <=> 5-Phosphoribosylamine. 5-Phosphoribosylamine + Diphosphate + L-Glutamate <=> L-Glutamine + 5-Phospho-alpha-D-ribose 1-diphosphate + H2O (R01072, EC 2.4.2.14). Catalysed by amidophosphoribosyltransferase: NGK_0405.
Step 2: 5-Phosphoribosylamine <=> 5'-Phosphoribosylglycinamide. ATP + 5-Phosphoribosylamine + Glycine <=> ADP + Orthophosphate + 5'-Phosphoribosylglycinamide (R04144, EC 6.3.4.13). Catalysed by phosphoribosylamine---glycine ligase: NGK_2312.
Step 3: 5'-Phosphoribosylglycinamide <=> 5'-Phosphoribosyl-N-formylglycinamide. 10-Formyltetrahydrofolate + 5'-Phosphoribosylglycinamide <=> Tetrahydrofolate + 5'-Phosphoribosyl-N-formylglycinamide (R04325, EC 2.1.2.2). Catalysed by phosphoribosylglycinamide formyltransferase 1: NGK_0286.
Step 4: 5'-Phosphoribosyl-N-formylglycinamide <=> 2-(Formamido)-N1-(5'-phosphoribosyl)acetamidine. ATP + 5'-Phosphoribosyl-N-formylglycinamide + L-Glutamine + H2O <=> ADP + Orthophosphate + 2-(Formamido)-N1-(5'-phosphoribosyl)acetamidine + L-Glutamate (R04463, EC 6.3.5.3). Catalysed by phosphoribosylformylglycinamidine synthase: NGK_1970.
Step 5: 2-(Formamido)-N1-(5'-phosphoribosyl)acetamidine <=> Aminoimidazole ribotide. ATP + 2-(Formamido)-N1-(5'-phosphoribosyl)acetamidine <=> ADP + Orthophosphate + Aminoimidazole ribotide (R04208, EC 6.3.3.1). Catalysed by phosphoribosylformylglycinamidine cyclo-ligase: NGK_1406.
Step 6: Aminoimidazole ribotide <=> 5-Carboxyamino-1-(5-phospho-D-ribosyl)imidazole. ATP + Aminoimidazole ribotide + HCO3- <=> ADP + Orthophosphate + 5-Carboxyamino-1-(5-phospho-D-ribosyl)imidazole (R07404, EC 6.3.4.18). Catalysed by 5-(carboxyamino)imidazole ribonucleotide synthase: NGK_0930.
Step 7: 5-Carboxyamino-1-(5-phospho-D-ribosyl)imidazole <=> 1-(5-Phospho-D-ribosyl)-5-amino-4-imidazolecarboxylate (R07405, EC 5.4.99.18). Catalysed by 5-(carboxyamino)imidazole ribonucleotide mutase: NGK_1130.
Step 8: 1-(5-Phospho-D-ribosyl)-5-amino-4-imidazolecarboxylate <=> 1-(5'-Phosphoribosyl)-5-amino-4-(N-succinocarboxamide)-imidazole. ATP + 1-(5-Phospho-D-ribosyl)-5-amino-4-imidazolecarboxylate + L-Aspartate <=> ADP + Orthophosphate + 1-(5'-Phosphoribosyl)-5-amino-4-(N-succinocarboxamide)-imidazole (R04591, EC 6.3.2.6). Catalysed by phosphoribosylaminoimidazole-succinocarboxamide synthase: NGK_0487.
Step 9: 1-(5'-Phosphoribosyl)-5-amino-4-(N-succinocarboxamide)-imidazole <=> 1-(5'-Phosphoribosyl)-5-amino-4-imidazolecarboxamide. 1-(5'-Phosphoribosyl)-5-amino-4-(N-succinocarboxamide)-imidazole <=> Fumarate + 1-(5'-Phosphoribosyl)-5-amino-4-imidazolecarboxamide (R04559, EC 4.3.2.2). Catalysed by adenylosuccinate lyase: NGK_2109.
Step 10: 1-(5'-Phosphoribosyl)-5-amino-4-imidazolecarboxamide <=> 1-(5'-Phosphoribosyl)-5-formamido-4-imidazolecarboxamide. 10-Formyltetrahydrofolate + 1-(5'-Phosphoribosyl)-5-amino-4-imidazolecarboxamide <=> Tetrahydrofolate + 1-(5'-Phosphoribosyl)-5-formamido-4-imidazolecarboxamide (R04560, EC 2.1.2.3). Catalysed by phosphoribosylaminoimidazolecarboxamide formyltransferase / IMP cyclohydrolase: NGK_1731.
Step 11: 1-(5'-Phosphoribosyl)-5-formamido-4-imidazolecarboxamide <=> IMP. IMP + H2O <=> 1-(5'-Phosphoribosyl)-5-formamido-4-imidazolecarboxamide (R01127, EC 3.5.4.10). Catalysed by phosphoribosylaminoimidazolecarboxamide formyltransferase / IMP cyclohydrolase: NGK_1731.

Lysine biosynthesis, succinyl-DAP pathway, aspartate => lysine (module M00016, complete in this genome):
Step 1: L-Aspartate <=> 4-Phospho-L-aspartate. ATP + L-Aspartate <=> ADP + 4-Phospho-L-aspartate (R00480, EC 2.7.2.4). Catalysed by aspartate kinase: NGK_0840.
Step 2: 4-Phospho-L-aspartate <=> L-Aspartate 4-semialdehyde. L-Aspartate 4-semialdehyde + Orthophosphate + NADP+ <=> 4-Phospho-L-aspartate + NADPH + H+ (R02291, EC 1.2.1.11). Catalysed by aspartate-semialdehyde dehydrogenase: NGK_2243.
Step 3: L-Aspartate 4-semialdehyde <=> (2S,4S)-4-Hydroxy-2,3,4,5-tetrahydrodipicolinate. L-Aspartate 4-semialdehyde + Pyruvate <=> (2S,4S)-4-Hydroxy-2,3,4,5-tetrahydrodipicolinate + H2O (R10147, EC 4.3.3.7). Catalysed by 4-hydroxy-tetrahydrodipicolinate synthase: NGK_0851.
Step 4: (2S,4S)-4-Hydroxy-2,3,4,5-tetrahydrodipicolinate <=> 2,3,4,5-Tetrahydrodipicolinate. 2,3,4,5-Tetrahydrodipicolinate + NAD+ + H2O <=> (2S,4S)-4-Hydroxy-2,3,4,5-tetrahydrodipicolinate + NADH + H+ (R04198, EC 1.17.1.8). Catalysed by 4-hydroxy-tetrahydrodipicolinate reductase: NGK_2493. Alternatively: 2,3,4,5-Tetrahydrodipicolinate + NADP+ + H2O <=> (2S,4S)-4-Hydroxy-2,3,4,5-tetrahydrodipicolinate + NADPH + H+ (R04199, EC 1.17.1.8). Catalysed by 4-hydroxy-tetrahydrodipicolinate reductase: NGK_2493.
Step 5: 2,3,4,5-Tetrahydrodipicolinate <=> N-Succinyl-2-L-amino-6-oxoheptanedioate. Succinyl-CoA + 2,3,4,5-Tetrahydrodipicolinate + H2O <=> CoA + N-Succinyl-2-L-amino-6-oxoheptanedioate (R04365, EC 2.3.1.117). Catalysed by 2,3,4,5-tetrahydropyridine-2,6-dicarboxylate N-succinyltransferase: NGK_2054.
Step 6: N-Succinyl-2-L-amino-6-oxoheptanedioate <=> N-Succinyl-LL-2,6-diaminoheptanedioate. N-Succinyl-LL-2,6-diaminoheptanedioate + 2-Oxoglutarate <=> N-Succinyl-2-L-amino-6-oxoheptanedioate + L-Glutamate (R04475, EC 2.6.1.17). Catalysed by acetylornithine/N-succinyldiaminopimelate aminotransferase: NGK_1267; N-succinyldiaminopimelate aminotransferase: NGK_0632.
Step 7: N-Succinyl-LL-2,6-diaminoheptanedioate <=> LL-2,6-Diaminoheptanedioate. N-Succinyl-LL-2,6-diaminoheptanedioate + H2O <=> Succinate + LL-2,6-Diaminoheptanedioate (R02734, EC 3.5.1.18). Catalysed by succinyl-diaminopimelate desuccinylase: NGK_0798.
Step 8: LL-2,6-Diaminoheptanedioate <=> meso-2,6-Diaminoheptanedioate (R02735, EC 5.1.1.7). Catalysed by diaminopimelate epimerase: NGK_0492.
Step 9: meso-2,6-Diaminoheptanedioate <=> L-Lysine. meso-2,6-Diaminoheptanedioate <=> L-Lysine + CO2 (R00451, EC 4.1.1.20). Catalysed by diaminopimelate decarboxylase: NGK_2564.

Heme biosynthesis, plants and bacteria, glutamate => heme (module M00121, complete in this genome):
Step 1: L-Glutamate <=> L-Glutamyl-tRNA(Glu). tRNA(Glu) + L-Glutamate + ATP <=> L-Glutamyl-tRNA(Glu) + Diphosphate + AMP (R05578, EC 6.1.1.17). Catalysed by glutamyl-tRNA synthetase: NGK_2326.
Step 2: L-Glutamyl-tRNA(Glu) <=> (S)-4-Amino-5-oxopentanoate. L-Glutamyl-tRNA(Glu) + NADPH + H+ <=> (S)-4-Amino-5-oxopentanoate + tRNA(Glu) + NADP+ (R04109, EC 1.2.1.70). Catalysed by glutamyl-tRNA reductase: NGK_1655.
Step 3: (S)-4-Amino-5-oxopentanoate <=> 5-Aminolevulinate. 5-Aminolevulinate <=> (S)-4-Amino-5-oxopentanoate (R02272, EC 5.4.3.8). Catalysed by glutamate-1-semialdehyde 2,1-aminomutase: NGK_0050.
Step 4: 5-Aminolevulinate <=> Porphobilinogen. 2 5-Aminolevulinate <=> Porphobilinogen + 2 H2O (R00036, EC 4.2.1.24). Catalysed by porphobilinogen synthase: NGK_0545.
Step 5: Porphobilinogen <=> Hydroxymethylbilane. 4 Porphobilinogen + H2O <=> Hydroxymethylbilane + 4 Ammonia (R00084, EC 2.5.1.61). Catalysed by hydroxymethylbilane synthase: NGK_0193.
Step 6: Hydroxymethylbilane <=> Uroporphyrinogen III. Hydroxymethylbilane <=> Uroporphyrinogen III + H2O (R03165, EC 4.2.1.75). Catalysed by uroporphyrinogen-III synthase: NGK_0516.
Step 7: Uroporphyrinogen III <=> Coproporphyrinogen III. Uroporphyrinogen III <=> Coproporphyrinogen III + 4 CO2 (R03197, EC 4.1.1.37). Catalysed by uroporphyrinogen decarboxylase: NGK_0519.
Step 8: Coproporphyrinogen III <=> Protoporphyrinogen IX. Coproporphyrinogen III + 2 S-Adenosyl-L-methionine <=> Protoporphyrinogen IX + 2 CO2 + 2 L-Methionine + 2 5'-Deoxyadenosine (R06895, EC 1.3.98.3). Catalysed by oxygen-independent coproporphyrinogen III oxidase: NGK_1880.
Step 9: Protoporphyrinogen IX <=> Protoporphyrin. Protoporphyrinogen IX + 3 Acceptor <=> Protoporphyrin + 3 Reduced acceptor (R12605, EC 1.3.99.-). Catalysed by protoporphyrinogen IX oxidase: NGK_2085.
Step 10: Protoporphyrin <=> Heme. Protoporphyrin + Fe2+ <=> Heme + 2 H+ (R00310, EC 4.98.1.1). Catalysed by protoporphyrin/coproporphyrin ferrochelatase: NGK_0441.

Pimeloyl-ACP biosynthesis, BioC-BioH pathway, malonyl-ACP => pimeloyl-ACP (module M00572, complete in this genome):
Step 1: Malonyl-[acyl-carrier protein] <=> Malonyl-[acp] methyl ester. S-Adenosyl-L-methionine + Malonyl-[acyl-carrier protein] <=> S-Adenosyl-L-homocysteine + Malonyl-[acp] methyl ester (R09543, EC 2.1.1.197). Catalysed by malonyl-CoA O-methyltransferase: NGK_1751, NGK_2123.
Step 2: Malonyl-[acp] methyl ester <=> 3-Ketoglutaryl-[acp] methyl ester. Malonyl-[acp] methyl ester + Malonyl-[acyl-carrier protein] <=> 3-Ketoglutaryl-[acp] methyl ester + CO2 + Acyl-carrier protein (R10115, EC 2.3.1.179). Catalysed by 3-oxoacyl-[acyl-carrier-protein] synthase II: NGK_1583, NGK_2519.
Step 3: 3-Ketoglutaryl-[acp] methyl ester <=> 3-Hydroxyglutaryl-[acp] methyl ester. 3-Ketoglutaryl-[acp] methyl ester + NADPH + H+ <=> 3-Hydroxyglutaryl-[acp] methyl ester + NADP+ (R10116, EC 1.1.1.100). Catalysed by 3-oxoacyl-[acyl-carrier protein] reductase: NGK_1582, NGK_2642.
Step 4: 3-Hydroxyglutaryl-[acp] methyl ester <=> Enoylglutaryl-[acp] methyl ester. 3-Hydroxyglutaryl-[acp] methyl ester <=> Enoylglutaryl-[acp] methyl ester + H2O (R10117, EC 4.2.1.59). Catalysed by 3-hydroxyacyl-[acyl-carrier-protein] dehydratase: NGK_2470.
Step 5: Enoylglutaryl-[acp] methyl ester <=> Glutaryl-[acp] methyl ester. Enoylglutaryl-[acp] methyl ester + NADPH + H+ <=> Glutaryl-[acp] methyl ester + NADP+ (R10118, EC 1.3.1.10). Catalysed by enoyl-[acyl-carrier protein] reductase I: NGK_2053.
Step 6: Glutaryl-[acp] methyl ester <=> 3-Ketopimeloyl-[acp] methyl ester. Glutaryl-[acp] methyl ester + Malonyl-[acyl-carrier protein] <=> 3-Ketopimeloyl-[acp] methyl ester + CO2 + Acyl-carrier protein (R10119, EC 2.3.1.179). Catalysed by 3-oxoacyl-[acyl-carrier-protein] synthase II: NGK_1583, NGK_2519.
Step 7: 3-Ketopimeloyl-[acp] methyl ester <=> 3-Hydroxypimeloyl-[acp] methyl ester. 3-Ketopimeloyl-[acp] methyl ester + NADPH + H+ <=> 3-Hydroxypimeloyl-[acp] methyl ester + NADP+ (R10120, EC 1.1.1.100). Catalysed by 3-oxoacyl-[acyl-carrier protein] reductase: NGK_1582, NGK_2642.
Step 8: 3-Hydroxypimeloyl-[acp] methyl ester <=> Enoylpimeloyl-[acp] methyl ester. 3-Hydroxypimeloyl-[acp] methyl ester <=> Enoylpimeloyl-[acp] methyl ester + H2O (R10121, EC 4.2.1.59). Catalysed by 3-hydroxyacyl-[acyl-carrier-protein] dehydratase: NGK_2470.
Step 9: Enoylpimeloyl-[acp] methyl ester <=> Pimeloyl-[acyl-carrier protein] methyl ester. Enoylpimeloyl-[acp] methyl ester + NADPH + H+ <=> Pimeloyl-[acyl-carrier protein] methyl ester + NADP+ (R10122, EC 1.3.1.10). Catalysed by enoyl-[acyl-carrier protein] reductase I: NGK_2053.
Step 10: Pimeloyl-[acyl-carrier protein] methyl ester <=> Pimeloyl-[acyl-carrier protein]. Pimeloyl-[acyl-carrier protein] methyl ester + H2O <=> Pimeloyl-[acyl-carrier protein] + Methanol (R09725, EC 3.1.1.85). Catalysed by pimeloyl-[acyl-carrier protein] methyl ester esterase: NGK_2124; pimeloyl-[acyl-carrier protein] methyl ester esterase: NGK_1752.

Histidine biosynthesis, PRPP => histidine (module M00026, complete in this genome):
Step 1: 5-Phospho-alpha-D-ribose 1-diphosphate <=> 1-(5-Phospho-D-ribosyl)-ATP. 1-(5-Phospho-D-ribosyl)-ATP + Diphosphate <=> ATP + 5-Phospho-alpha-D-ribose 1-diphosphate (R01071, EC 2.4.2.17). Catalysed by ATP phosphoribosyltransferase: NGK_0269; ATP phosphoribosyltransferase regulatory subunit: NGK_0557.
